Carbon metabolism - Pseudoxanthomonas spadix
KEGG pathway psd01200
Organism: Pseudoxanthomonas spadix (Prokaryotes > Bacteria > other Gammaproteobacteria > Pseudoxanthomonas)
The steps and any description are KEGG's general ones. This genome's genes are matched to them by orthology.
Class: Pathway map

Pentose phosphate pathway (Pentose phosphate cycle) (module M00004, complete in this genome)
1. beta-D-Glucose 6-phosphate => D-Glucono-1,5-lactone 6-phosphate. beta-D-Glucose 6-phosphate + NADP+ <=> D-Glucono-1,5-lactone 6-phosphate + NADPH + H+ (R02736, EC 1.1.1.363, 1.1.1.49). Catalysed by glucose-6-phosphate 1-dehydrogenase: DSC_01325, DSC_07140. Alternatively: beta-D-Glucose 6-phosphate + NAD+ <=> D-Glucono-1,5-lactone 6-phosphate + NADH + H+ (R10907, EC 1.1.1.363). Catalysed by glucose-6-phosphate 1-dehydrogenase: DSC_01325, DSC_07140.
2. D-Glucono-1,5-lactone 6-phosphate => 6-Phospho-D-gluconate. D-Glucono-1,5-lactone 6-phosphate + H2O <=> 6-Phospho-D-gluconate (R02035, EC 3.1.1.31). Catalysed by 6-phosphogluconolactonase: DSC_01330; 6-phosphogluconolactonase: DSC_15540.
3. 6-Phospho-D-gluconate => D-Ribulose 5-phosphate. 6-Phospho-D-gluconate + NADP+ <=> D-Ribulose 5-phosphate + CO2 + NADPH + H+ (R01528, EC 1.1.1.44). Catalysed by 6-phosphogluconate dehydrogenase: DSC_14410. Alternatively: 6-Phospho-D-gluconate + NAD+ <=> D-Ribulose 5-phosphate + CO2 + NADH + H+ (R10221, EC 1.1.1.343). Catalysed by 6-phosphogluconate dehydrogenase: DSC_14410.
4. D-Ribulose 5-phosphate <=> D-Xylulose 5-phosphate (R01529, EC 5.1.3.1). Catalysed by ribulose-phosphate 3-epimerase: DSC_15550.
5. From the product of step 3: D-Ribulose 5-phosphate <=> D-Ribose 5-phosphate. D-Ribose 5-phosphate <=> D-Ribulose 5-phosphate (R01056, EC 5.3.1.6). Catalysed by ribose 5-phosphate isomerase A: DSC_13575.
6. D-Ribose 5-phosphate + D-Xylulose 5-phosphate <=> Sedoheptulose 7-phosphate + D-Glyceraldehyde 3-phosphate. Sedoheptulose 7-phosphate + D-Glyceraldehyde 3-phosphate <=> D-Ribose 5-phosphate + D-Xylulose 5-phosphate (R01641, EC 2.2.1.1). Catalysed by transketolase: DSC_05025.
7. Sedoheptulose 7-phosphate + D-Glyceraldehyde 3-phosphate <=> D-Erythrose 4-phosphate + D-Fructose 6-phosphate (R08575, EC 2.2.1.2). Catalysed by transaldolase: DSC_13095.
8. D-Erythrose 4-phosphate + D-Xylulose 5-phosphate <=> D-Fructose 6-phosphate + D-Glyceraldehyde 3-phosphate. D-Fructose 6-phosphate + D-Glyceraldehyde 3-phosphate <=> D-Erythrose 4-phosphate + D-Xylulose 5-phosphate (R01067, EC 2.2.1.1). Catalysed by transketolase: DSC_05025.
9. D-Fructose 6-phosphate <=> alpha-D-Glucose 6-phosphate. alpha-D-Glucose 6-phosphate <=> D-Fructose 6-phosphate (R13199, EC 5.3.1.9). Catalysed by glucose-6-phosphate isomerase: pgi (DSC_06880).
10. alpha-D-Glucose 6-phosphate <=> beta-D-Glucose 6-phosphate (R02739, EC 5.3.1.9). Catalysed by glucose-6-phosphate isomerase: pgi.

Glycolysis (Embden-Meyerhof pathway), glucose => pyruvate (module M00001, complete in this genome)
1. alpha-D-Glucose => alpha-D-Glucose 6-phosphate. ATP + alpha-D-Glucose <=> ADP + alpha-D-Glucose 6-phosphate (R01786, EC 2.7.1.2). Catalysed by glucokinase: glk (DSC_07860), DSC_10705.
2. alpha-D-Glucose 6-phosphate <=> D-Fructose 6-phosphate. Reaction R13199 (pgi), as in step 9 of module M00004.
3. D-Fructose 6-phosphate => D-Fructose 1,6-bisphosphate. ATP + D-Fructose 6-phosphate <=> ADP + D-Fructose 1,6-bisphosphate (R00756, EC 2.7.1.11). Catalysed by ATP-dependent phosphofructokinase / diphosphate-dependent phosphofructokinase: DSC_13660.
4. D-Fructose 1,6-bisphosphate <=> Glycerone phosphate + D-Glyceraldehyde 3-phosphate (R01068, EC 4.1.2.13). Catalysed by fructose-bisphosphate aldolase, class I: DSC_00795, DSC_13105.
5. Glycerone phosphate <=> D-Glyceraldehyde 3-phosphate. D-Glyceraldehyde 3-phosphate <=> Glycerone phosphate (R01015, EC 5.3.1.1). Catalysed by triosephosphate isomerase (TIM): tpiA (DSC_07040).
6. D-Glyceraldehyde 3-phosphate <=> 3-Phospho-D-glyceroyl phosphate. D-Glyceraldehyde 3-phosphate + Orthophosphate + NAD+ <=> 3-Phospho-D-glyceroyl phosphate + NADH + H+ (R01061, EC 1.2.1.12). Catalysed by glyceraldehyde 3-phosphate dehydrogenase (phosphorylating): DSC_13135.
7. 3-Phospho-D-glyceroyl phosphate <=> 3-Phospho-D-glycerate. ATP + 3-Phospho-D-glycerate <=> ADP + 3-Phospho-D-glyceroyl phosphate (R01512, EC 2.7.2.3). Catalysed by phosphoglycerate kinase: pgk (DSC_13120).
8. 3-Phospho-D-glycerate <=> 2-Phospho-D-glycerate. 2-Phospho-D-glycerate <=> 3-Phospho-D-glycerate (R01518, EC 5.4.2.12). Catalysed by 2,3-bisphosphoglycerate-independent phosphoglycerate mutase: DSC_15385.
9. 2-Phospho-D-glycerate <=> Phosphoenolpyruvate. 2-Phospho-D-glycerate <=> Phosphoenolpyruvate + H2O (R00658, EC 4.2.1.11). Catalysed by enolase 1/2/3: eno (DSC_10685).
10. Phosphoenolpyruvate => Pyruvate. ATP + Pyruvate <=> ADP + Phosphoenolpyruvate (R00200, EC 2.7.1.40). Catalysed by pyruvate kinase: DSC_03530, DSC_13110.

Citrate cycle (TCA cycle, Krebs cycle) (module M00009, complete in this genome)
1. Acetyl-CoA + Oxaloacetate <=> Citrate. Citrate + CoA <=> Acetyl-CoA + H2O + Oxaloacetate (R00351, EC 2.3.3.1, 2.3.3.5). Catalysed by citrate synthase: DSC_12650, gltA (DSC_13420); 2-methylcitrate synthase: DSC_12640.
2. Citrate => Isocitrate. Citrate <=> cis-Aconitate + H2O (R01325, EC 4.2.1.3). Catalysed by aconitate hydratase: DSC_09480; aconitate hydratase 2 / 2-methylisocitrate dehydratase: DSC_09465. Then: Isocitrate <=> cis-Aconitate + H2O (R01900, EC 4.2.1.3). Catalysed by aconitate hydratase: DSC_09480; aconitate hydratase 2 / 2-methylisocitrate dehydratase: DSC_09465. Alternatively: Citrate <=> Isocitrate (R01324, EC 4.2.1.3). Catalysed by aconitate hydratase: DSC_09480; aconitate hydratase 2 / 2-methylisocitrate dehydratase: DSC_09465.
3. Isocitrate => 2-Oxoglutarate. Isocitrate + NADP+ <=> Oxalosuccinate + NADPH + H+ (R01899, EC 1.1.1.42). Catalysed by isocitrate dehydrogenase: DSC_01665. Then: Oxalosuccinate <=> 2-Oxoglutarate + CO2 (R00268, EC 1.1.1.42). Catalysed by isocitrate dehydrogenase: DSC_01665. Alternatively: Isocitrate + NADP+ <=> 2-Oxoglutarate + CO2 + NADPH + H+ (R00267, EC 1.1.1.42). Catalysed by isocitrate dehydrogenase: DSC_01665. Alternatively: Isocitrate + NAD+ <=> 2-Oxoglutarate + CO2 + NADH + H+ (R00709, EC 1.1.1.41). Catalysed by isocitrate dehydrogenase (NAD+): DSC_12115.
4. 2-Oxoglutarate + Enzyme N6-(lipoyl)lysine => [Dihydrolipoyllysine-residue succinyltransferase] S-succinyldihydrolipoyllysine. 2-Oxoglutarate + Thiamin diphosphate <=> 3-Carboxy-1-hydroxypropyl-ThPP + CO2 (R00621, EC 1.2.4.2). Catalysed by 2-oxoglutarate dehydrogenase E1 component: sucA (DSC_07955). Then: 3-Carboxy-1-hydroxypropyl-ThPP + Enzyme N6-(lipoyl)lysine <=> [Dihydrolipoyllysine-residue succinyltransferase] S-succinyldihydrolipoyllysine + Thiamin diphosphate (R03316, EC 1.2.4.2). Catalysed by 2-oxoglutarate dehydrogenase E1 component: sucA. Alternatively: 2-Oxoglutarate + Enzyme N6-(lipoyl)lysine <=> [Dihydrolipoyllysine-residue succinyltransferase] S-succinyldihydrolipoyllysine + CO2 (R01700, EC 1.2.4.2). Catalysed by 2-oxoglutarate dehydrogenase E1 component: sucA.
5. [Dihydrolipoyllysine-residue succinyltransferase] S-succinyldihydrolipoyllysine => Succinyl-CoA + Enzyme N6-(dihydrolipoyl)lysine. Succinyl-CoA + Enzyme N6-(dihydrolipoyl)lysine <=> CoA + [Dihydrolipoyllysine-residue succinyltransferase] S-succinyldihydrolipoyllysine (R02570, EC 2.3.1.61). Catalysed by 2-oxoglutarate dehydrogenase E2 component (dihydrolipoamide succinyltransferase): DSC_07950.
6. Enzyme N6-(dihydrolipoyl)lysine => Enzyme N6-(lipoyl)lysine. Enzyme N6-(dihydrolipoyl)lysine + NAD+ <=> Enzyme N6-(lipoyl)lysine + NADH + H+ (R07618, EC 1.8.1.4). Catalysed by dihydrolipoyl dehydrogenase: DSC_07945, DSC_14755.
7. Succinyl-CoA <=> Succinate. ATP + Succinate + CoA <=> ADP + Orthophosphate + Succinyl-CoA (R00405, EC 6.2.1.5). Catalysed by succinyl-CoA synthetase alpha subunit: DSC_05275; succinyl-CoA synthetase beta subunit: sucC (DSC_05270).
8. Succinate <=> Fumarate. Quinone + Succinate <=> Hydroquinone + Fumarate (R02164, EC 1.3.5.1). Catalysed by succinate dehydrogenase flavoprotein subunit: sdhA (DSC_09580); succinate dehydrogenase iron-sulfur subunit: sdhB (DSC_09575); succinate dehydrogenase cytochrome b subunit: DSC_09590; succinate dehydrogenase membrane anchor subunit: DSC_09585.
9. Fumarate <=> (S)-Malate. (S)-Malate <=> Fumarate + H2O (R01082, EC 4.2.1.2). Catalysed by fumarate hydratase, class I: DSC_09670; fumarate hydratase, class II: fumC (DSC_07980).
10. (S)-Malate <=> Oxaloacetate. (S)-Malate + NAD+ <=> Oxaloacetate + NADH + H+ (R00342, EC 1.1.1.37). Catalysed by malate dehydrogenase: DSC_12665.

Methylcitrate cycle (module M00982, complete in this genome)
1. Oxaloacetate + Propanoyl-CoA <=> 2-Methylcitrate. 2-Methylcitrate + CoA <=> Propanoyl-CoA + Oxaloacetate + H2O (R00931, EC 2.3.3.5). Catalysed by 2-methylcitrate synthase: DSC_12640.
2. 2-Methylcitrate => 2-Methyl-trans-aconitate. 2-Methylcitrate <=> 2-Methyl-trans-aconitate + H2O (R11263, EC 4.2.1.117). Catalysed by 2-methylcitrate dehydratase (2-methyl-trans-aconitate forming): acnA (DSC_08815).
3. 2-Methyl-trans-aconitate <=> (Z)-But-2-ene-1,2,3-tricarboxylate (R11264, EC 5.3.3.-). Catalysed by 2-methylaconitate isomerase: DSC_08820.
  Alternative to steps 2-3: 2-Methylcitrate => (Z)-But-2-ene-1,2,3-tricarboxylate. 2-Methylcitrate <=> (Z)-But-2-ene-1,2,3-tricarboxylate + H2O (R04424, EC 4.2.1.79). Catalysed by 2-methylcitrate dehydratase: prpD (DSC_12240).
4. (Z)-But-2-ene-1,2,3-tricarboxylate <=> (2S,3R)-3-Hydroxybutane-1,2,3-tricarboxylate. (2S,3R)-3-Hydroxybutane-1,2,3-tricarboxylate <=> (Z)-But-2-ene-1,2,3-tricarboxylate + H2O (R04425, EC 4.2.1.99). Catalysed by aconitate hydratase 2 / 2-methylisocitrate dehydratase: DSC_09465; aconitate hydratase A / 2-methylisocitrate dehydratase: DSC_09480.
5. (2S,3R)-3-Hydroxybutane-1,2,3-tricarboxylate <=> Succinate. (2S,3R)-3-Hydroxybutane-1,2,3-tricarboxylate <=> Pyruvate + Succinate (R00409, EC 4.1.3.30). Catalysed by isocitrate/methylisocitrate lyase: DSC_00140; methylisocitrate lyase: prpB (DSC_12645).
6. Succinate <=> Fumarate. Reaction R02164 (sdhA, sdhB, DSC_09590, DSC_09585), as in step 8 of module M00009.
7. Fumarate <=> (S)-Malate. Reaction R01082 (DSC_09670, fumC), as in step 9 of module M00009.
8. (S)-Malate <=> Oxaloacetate. Reaction R00342 (DSC_12665), as in step 10 of module M00009.

Glyoxylate cycle (module M00012, complete in this genome)
1. Acetyl-CoA + Oxaloacetate <=> Citrate. Reaction R00351 (DSC_12650, gltA, DSC_12640), as in step 1 of module M00009.
2. Citrate => cis-Aconitate. Reaction R01325 (DSC_09480, DSC_09465), as in step 2 of module M00009.
3. cis-Aconitate => Isocitrate. Reaction R01900 (DSC_09480, DSC_09465), as in step 2 of module M00009.
4. Isocitrate => Glyoxylate. Isocitrate <=> Succinate + Glyoxylate (R00479, EC 4.1.3.1). Catalysed by isocitrate/methylisocitrate lyase: DSC_00140.
5. Acetyl-CoA + Glyoxylate <=> (S)-Malate. (S)-Malate + CoA <=> Acetyl-CoA + H2O + Glyoxylate (R00472, EC 2.3.3.9). Catalysed by malate synthase: DSC_00145.
6. (S)-Malate <=> Oxaloacetate. Reaction R00342 (DSC_12665), as in step 10 of module M00009.

Entner-Doudoroff pathway, glucose-6P => glyceraldehyde-3P + pyruvate (module M00008, complete in this genome)
1. beta-D-Glucose 6-phosphate => D-Glucono-1,5-lactone 6-phosphate. Reaction R02736 (DSC_01325, DSC_07140), as in step 1 of module M00004.
2. D-Glucono-1,5-lactone 6-phosphate => 6-Phospho-D-gluconate. Reaction R02035 (DSC_01330, DSC_15540), as in step 2 of module M00004.
3. 6-Phospho-D-gluconate => 2-Dehydro-3-deoxy-6-phospho-D-gluconate. 6-Phospho-D-gluconate <=> 2-Dehydro-3-deoxy-6-phospho-D-gluconate + H2O (R02036, EC 4.2.1.12). Catalysed by phosphogluconate dehydratase: DSC_07855.
4. 2-Dehydro-3-deoxy-6-phospho-D-gluconate <=> D-Glyceraldehyde 3-phosphate + Pyruvate (R05605, EC 4.1.2.14). Catalysed by 2-dehydro-3-deoxyphosphogluconate aldolase / (4S)-4-hydroxy-2-oxoglutarate aldolase: DSC_07850.

Glycine cleavage system (module M00621, complete in this genome)
1. Glycine + Lipoylprotein <=> [Protein]-S8-aminomethyldihydrolipoyllysine + CO2 (R03425, EC 1.4.4.2). Catalysed by glycine cleavage system P protein (glycine dehydrogenase): DSC_07360.
2. [Protein]-S8-aminomethyldihydrolipoyllysine + Tetrahydrofolate <=> Dihydrolipoylprotein + 5,10-Methylenetetrahydrofolate + Ammonia (R04125, EC 2.1.2.10). Catalysed by glycine cleavage system T protein (aminomethyltransferase): gcvT (DSC_05195).
3. Dihydrolipoylprotein => Lipoylprotein. Dihydrolipoylprotein + NAD+ <=> Lipoylprotein + NADH + H+ (R03815, EC 1.8.1.4). Catalysed by dihydrolipoyl dehydrogenase: DSC_07945, DSC_14755.
4. From the substrate of step 2: Glycine + Tetrahydrofolate => Ammonia + 5,10-Methylenetetrahydrofolate. Glycine + Tetrahydrofolate + NAD+ <=> 5,10-Methylenetetrahydrofolate + Ammonia + CO2 + NADH + H+ (R01221, EC 1.4.1.27). Catalysed by glycine cleavage system P protein (glycine dehydrogenase): DSC_07360; dihydrolipoyl dehydrogenase: DSC_07945, DSC_14755; glycine cleavage system T protein (aminomethyltransferase): gcvT; glycine cleavage system H protein: DSC_05200.

Phosphate acetyltransferase-acetate kinase pathway, acetyl-CoA => acetate (module M00579, complete in this genome)
1. Acetyl-CoA <=> Acetyl phosphate. Acetyl-CoA + Orthophosphate <=> CoA + Acetyl phosphate (R00230, EC 2.3.1.8). Catalysed by phosphate acetyltransferase: DSC_08370.
2. Acetyl phosphate <=> Acetate. ATP + Acetate <=> ADP + Acetyl phosphate (R00315, EC 2.7.2.1). Catalysed by acetate kinase: DSC_08380.

Reductive pentose phosphate cycle (Calvin cycle) (module M00165, partly present)
1. CO2 + D-Ribulose 1,5-bisphosphate => 3-Phospho-D-glycerate. Reaction R00024. No gene is listed for this step.
2. 3-Phospho-D-glycerate <=> 3-Phospho-D-glyceroyl phosphate. Reaction R01512 (pgk), as in step 7 of module M00001.
3. 3-Phospho-D-glyceroyl phosphate <=> D-Glyceraldehyde 3-phosphate. Reaction R01061 (DSC_13135), as in step 6 of module M00001.
4. D-Glyceraldehyde 3-phosphate <=> Glycerone phosphate. Reaction R01015 (tpiA), as in step 5 of module M00001.
5. D-Glyceraldehyde 3-phosphate + Glycerone phosphate <=> D-Fructose 1,6-bisphosphate. Reaction R01068 (DSC_00795, DSC_13105), as in step 4 of module M00001.
6. D-Fructose 1,6-bisphosphate => D-Fructose 6-phosphate. D-Fructose 1,6-bisphosphate + H2O <=> D-Fructose 6-phosphate + Orthophosphate (R00762, EC 3.1.3.11). Catalysed by fructose-1,6-bisphosphatase I: DSC_01610.
7. D-Fructose 6-phosphate + D-Glyceraldehyde 3-phosphate <=> D-Erythrose 4-phosphate + D-Xylulose 5-phosphate. Reaction R01067 (DSC_05025), as in step 8 of module M00004.
8. D-Erythrose 4-phosphate + Glycerone phosphate => Sedoheptulose 1,7-bisphosphate. Sedoheptulose 1,7-bisphosphate <=> Glycerone phosphate + D-Erythrose 4-phosphate (R01829, EC 4.1.2.13). Catalysed by fructose-bisphosphate aldolase, class I: DSC_00795, DSC_13105.
9. From the product of step 7: D-Erythrose 4-phosphate + D-Fructose 6-phosphate <=> Sedoheptulose 7-phosphate + D-Glyceraldehyde 3-phosphate. Reaction R08575 (DSC_13095), as in step 7 of module M00004.
10. From the product of step 8: Sedoheptulose 1,7-bisphosphate => Sedoheptulose 7-phosphate. Reaction R01845. No gene is listed for this step.
11. Sedoheptulose 7-phosphate + D-Glyceraldehyde 3-phosphate <=> D-Ribose 5-phosphate + D-Xylulose 5-phosphate. Reaction R01641 (DSC_05025), as in step 6 of module M00004.
12. D-Ribose 5-phosphate <=> D-Ribulose 5-phosphate. Reaction R01056 (DSC_13575), as in step 5 of module M00004.
13. From the product of step 11: D-Xylulose 5-phosphate <=> D-Ribulose 5-phosphate. Reaction R01529 (DSC_15550), as in step 4 of module M00004.
14. D-Ribulose 5-phosphate => D-Ribulose 1,5-bisphosphate. Reaction R01523. No gene is listed for this step.

Serine biosynthesis, glycerate-3P => serine (module M00020, partly present)
1. 3-Phospho-D-glycerate => 3-Phosphonooxypyruvate. 3-Phospho-D-glycerate + NAD+ <=> 3-Phosphonooxypyruvate + NADH + H+ (R01513, EC 1.1.1.95). Catalysed by D-3-phosphoglycerate dehydrogenase / 2-oxoglutarate reductase: DSC_09780.
2. 3-Phosphonooxypyruvate => O-Phospho-L-serine. O-Phospho-L-serine + 2-Oxoglutarate <=> 3-Phosphonooxypyruvate + L-Glutamate (R04173, EC 2.6.1.52). Catalysed by phosphoserine aminotransferase: DSC_08970.
3. O-Phospho-L-serine => L-Serine. Reaction R00582. No gene is listed for this step.

C4-dicarboxylic acid cycle, NADP - malic enzyme type (module M00172, partly present)
1. Phosphoenolpyruvate => Oxaloacetate. Orthophosphate + Oxaloacetate <=> H2O + Phosphoenolpyruvate + CO2 (R00345, EC 4.1.1.31). Catalysed by phosphoenolpyruvate carboxylase: DSC_04770.
2. Oxaloacetate <=> (S)-Malate. Reaction R00343. No gene is listed for this step.
3. (S)-Malate <=> Pyruvate + CO2. (S)-Malate + NADP+ <=> Pyruvate + CO2 + NADPH + H+ (R00216, EC 1.1.1.40). Catalysed by malate dehydrogenase (oxaloacetate-decarboxylating)(NADP+): DSC_15195.
4. Pyruvate => Phosphoenolpyruvate. Reaction R00206. No gene is listed for this step.

Further reactions
  Acetyl-CoA => Malonyl-CoA. ATP + Acetyl-CoA + HCO3- <=> ADP + Orthophosphate + Malonyl-CoA (R00742, EC 6.4.1.2). Catalysed by acetyl-CoA carboxylase, biotin carboxylase subunit: DSC_14145; acetyl-CoA carboxylase carboxyl transferase subunit alpha: DSC_10785; acetyl-CoA carboxylase biotin carboxyl carrier protein: DSC_14140.
  3-Hydroxypropionyl-CoA => Propenoyl-CoA. 3-Hydroxypropionyl-CoA <=> Propenoyl-CoA + H2O (R03045, EC 4.2.1.17). Catalysed by 3-hydroxyacyl-CoA dehydrogenase / enoyl-CoA hydratase / 3-hydroxybutyryl-CoA epimerase: DSC_11595.
  Crotonoyl-CoA <=> (S)-3-Hydroxybutanoyl-CoA. (S)-3-Hydroxybutanoyl-CoA <=> Crotonoyl-CoA + H2O (R03026, EC 4.2.1.150, 4.2.1.17). Catalysed by short-chain-enoyl-CoA hydratase: DSC_10910; 3-hydroxyacyl-CoA dehydrogenase / enoyl-CoA hydratase / 3-hydroxybutyryl-CoA epimerase: DSC_11595.
  (S)-3-Hydroxybutanoyl-CoA <=> Acetoacetyl-CoA. (S)-3-Hydroxybutanoyl-CoA + NAD+ <=> Acetoacetyl-CoA + NADH + H+ (R01975, EC 1.1.1.35). Catalysed by 3-hydroxyacyl-CoA dehydrogenase / enoyl-CoA hydratase / 3-hydroxybutyryl-CoA epimerase: DSC_11595; 3-hydroxyacyl-CoA dehydrogenase: DSC_10330.
  Acetoacetyl-CoA <=> Acetyl-CoA. 2 Acetyl-CoA <=> CoA + Acetoacetyl-CoA (R00238, EC 2.3.1.9). Catalysed by acetyl-CoA C-acetyltransferase: DSC_02090, DSC_09720.
  Pyruvate => Phosphoenolpyruvate. ATP + Pyruvate + H2O <=> AMP + Phosphoenolpyruvate + Orthophosphate (R00199, EC 2.7.9.2). Catalysed by pyruvate, water dikinase: DSC_08900.
  Acetoacetyl-CoA <=> (R)-3-Hydroxybutanoyl-CoA. (R)-3-Hydroxybutanoyl-CoA + NADP+ <=> Acetoacetyl-CoA + NADPH + H+ (R01977, EC 1.1.1.36). Catalysed by acetoacetyl-CoA reductase: DSC_08165, DSC_08360.
  Hydrogen peroxide => Oxygen. 2 Hydrogen peroxide <=> Oxygen + 2 H2O (R00009, EC 1.11.1.6). Catalysed by catalase: DSC_00855, DSC_07350.
  Glycine => L-Serine. 5,10-Methylenetetrahydrofolate + Glycine + H2O <=> Tetrahydrofolate + L-Serine (R00945, EC 2.1.2.1). Catalysed by glycine hydroxymethyltransferase: glyA (DSC_02770).
  D-Glycerate => 3-Phospho-D-glycerate. ATP + D-Glycerate <=> ADP + 3-Phospho-D-glycerate (R01514, EC 2.7.1.31). Catalysed by D-glycerate 3-kinase: DSC_13275.
  Acetate => Acetyl-CoA. ATP + Acetate + CoA <=> AMP + Diphosphate + Acetyl-CoA (R00235, EC 6.2.1.1). Catalysed by acetyl-CoA synthetase: DSC_00690, DSC_03570.
  10-Formyltetrahydrofolate => 5,10-Methenyltetrahydrofolate. 5,10-Methenyltetrahydrofolate + H2O <=> 10-Formyltetrahydrofolate + H+ (R01655, EC 3.5.4.9). Catalysed by methylenetetrahydrofolate dehydrogenase (NADP+) / methenyltetrahydrofolate cyclohydrolase: DSC_10260.
  5,10-Methenyltetrahydrofolate => 5,10-Methylenetetrahydrofolate. 5,10-Methylenetetrahydrofolate + NADP+ <=> 5,10-Methenyltetrahydrofolate + NADPH (R01220, EC 1.5.1.5). Catalysed by methylenetetrahydrofolate dehydrogenase (NADP+) / methenyltetrahydrofolate cyclohydrolase: DSC_10260.
  5,10-Methylenetetrahydrofolate => 5-Methyltetrahydrofolate. 5-Methyltetrahydrofolate + NAD+ <=> 5,10-Methylenetetrahydrofolate + NADH + H+ (R07168, EC 1.5.1.54). Catalysed by methylenetetrahydrofolate reductase (NADH): DSC_04480.
  3-Oxopropanoate => Acetyl-CoA. 3-Oxopropanoate + CoA + NAD+ <=> Acetyl-CoA + CO2 + NADH + H+ (R00705, EC 1.2.1.18, 1.2.1.27). Catalysed by malonate-semialdehyde dehydrogenase (acetylating) / methylmalonate-semialdehyde dehydrogenase: DSC_04595.
  3-Oxopropanoate => Acetyl-CoA. 3-Oxopropanoate + CoA + NADP+ <=> Acetyl-CoA + CO2 + NADPH + H+ (R00706, EC 1.2.1.18). Catalysed by malonate-semialdehyde dehydrogenase (acetylating) / methylmalonate-semialdehyde dehydrogenase: DSC_04595.
  O-Acetyl-L-serine + Hydrogen sulfide => L-Cysteine. O-Acetyl-L-serine + Hydrogen sulfide <=> L-Cysteine + Acetate (R00897, EC 2.5.1.47). Catalysed by cysteine synthase: DSC_03535, DSC_14625.
  D-Ribose 5-phosphate <=> 5-Phospho-alpha-D-ribose 1-diphosphate. ATP + D-Ribose 5-phosphate <=> AMP + 5-Phospho-alpha-D-ribose 1-diphosphate (R01049, EC 2.7.6.1). Catalysed by ribose-phosphate pyrophosphokinase: DSC_03820, DSC_12915.
  Pyruvate => Acetyl-CoA. Pyruvate + CoA + NAD+ <=> Acetyl-CoA + CO2 + NADH + H+ (R00209, EC 1.2.1.104). Catalysed by pyruvate dehydrogenase E1 component: aceE (DSC_02225); dihydrolipoyl dehydrogenase: DSC_07945, DSC_14755; pyruvate dehydrogenase E2 component (dihydrolipoyllysine-residue acetyltransferase): DSC_14760.
  Crotonoyl-CoA => Butanoyl-CoA. Butanoyl-CoA + NAD+ <=> Crotonoyl-CoA + NADH + H+ (R01171, EC 1.3.1.44). Catalysed by enoyl-[acyl-carrier protein] reductase / trans-2-enoyl-CoA reductase (NAD+): DSC_01770.
  2-Oxoglutarate => Succinyl-CoA. 2-Oxoglutarate + CoA + NAD+ <=> Succinyl-CoA + CO2 + NADH + H+ (R08549, EC 1.2.1.105). Catalysed by 2-oxoglutarate dehydrogenase E1 component: sucA; dihydrolipoyl dehydrogenase: DSC_07945, DSC_14755; 2-oxoglutarate dehydrogenase E2 component (dihydrolipoamide succinyltransferase): DSC_07950.
  alpha-D-Glucose 6-phosphate <=> beta-D-Fructose 6-phosphate (R02740, EC 5.3.1.9). Catalysed by glucose-6-phosphate isomerase: pgi.
  L-Serine => Ammonia + Pyruvate. L-Serine <=> Pyruvate + Ammonia (R00220, EC 4.3.1.17, 4.3.1.19). Catalysed by L-serine dehydratase: DSC_13340; threonine dehydratase: DSC_01070, DSC_01990.
  D-Gluconic acid => 6-Phospho-D-gluconate. ATP + D-Gluconic acid <=> ADP + 6-Phospho-D-gluconate (R01737, EC 2.7.1.12). Catalysed by gluconokinase: DSC_07135.
  Formaldehyde => Formate. S-Formylglutathione + H2O <=> Formate + Glutathione (R00527, EC 3.1.2.12). Catalysed by S-formylglutathione hydrolase: DSC_00210.
  Formaldehyde => Formate. S-(Hydroxymethyl)glutathione + NAD+ <=> S-Formylglutathione + NADH + H+ (R06983, EC 1.1.1.284). Catalysed by S-(hydroxymethyl)glutathione dehydrogenase / alcohol dehydrogenase: DSC_00215.

Modules complete in this genome
  Citrate cycle, first carbon oxidation, oxaloacetate => 2-oxoglutarate (M00010)
  Citrate cycle, second carbon oxidation, 2-oxoglutarate => oxaloacetate (M00011)
  Glyoxylate cycle (M00012)
  Glycolysis, core module involving three-carbon compounds (M00002)
  Pentose phosphate pathway (Pentose phosphate cycle) (M00004)
  PRPP biosynthesis, ribose-5P => PRPP (M00005)
  Pentose phosphate pathway, oxidative phase, glucose-6P => ribulose-5P (M00006)
  Glycolysis (Embden-Meyerhof pathway), glucose => pyruvate (M00001)
  Pentose phosphate pathway, non-oxidative phase, fructose-6P => ribose-5P (M00007)
  Entner-Doudoroff pathway, glucose-6P => glyceraldehyde-3P + pyruvate (M00008)
  Citrate cycle (TCA cycle, Krebs cycle) (M00009)
  Glycine cleavage system (M00621)
  Phosphate acetyltransferase-acetate kinase pathway, acetyl-CoA => acetate (M00579)
  CAM (Crassulacean acid metabolism), dark (M00168)
  Pyruvate oxidation, pyruvate => acetyl-CoA (M00307)
  Methylcitrate cycle (M00982)
